Histidine metabolism in Rahnella aquatilis HX2
Subsystem of Path2Models BMID000000141968, a genome-scale metabolic model of Rahnella aquatilis HX2. It holds 15 reactions and 15 genes.
The model assigns no subsystems; reactions are grouped by the KEGG pathway of their KEGG reaction, so a group may be only a fragment of its pathway. Arrows are two-way because the pipeline did not curate directions.

1. 4-imidazolone-5-propanoate amidohydrolase, EC 3.5.2.7
   H(+) + H2O + 4-Imidazolone-5-propanoate <-> H(+) + N-formimidoyl-L-glutamate(1-)  (intracellular)
   Genes: Q7S_10915

2. N-Formimino-L-glutamate formiminohydrolase, EC 3.5.3.8
   H2O + N-formimidoyl-L-glutamate(1-) <-> formamide + L-glutamate  (intracellular)
   Genes: Q7S_10910

3. 5-Amino-2-oxopentanoate:2-oxoglutarate aminotransferase, EC 2.6.1.9
   3-(imidazol-4-yl)-2-oxopropyl phosphate(2-) + L-glutamate <-> L-histidinol phosphate(1-) + 2-oxoglutarate  (intracellular)
   Genes: Q7S_08625 or Q7S_10960

4. L-Histidinol-phosphate phosphohydrolase, EC 3.1.3.15
   L-histidinol(1+) + phosphate <-> L-histidinol phosphate(1-) + H2O  (intracellular)
   Genes: Q7S_08620

5. R04558, EC 2.4.2.-, 4.1.3.-
   H(+) + D-erythro-1-(imidazol-4-yl)glycerol 3-phosphate(2-) + 5-amino-1-(5-phospho-D-ribosyl)imidazole-4-carboxamide(2-) + L-glutamate <-> 5-[(5-phospho-1-deoxy-D-ribulos-1-ylimino)methylamino]-1-(5-phospho-D-ribosyl)imidazole-4-carboxamide + L-glutamine zwitterion  (intracellular)
   Genes: Q7S_08605 or Q7S_08615

6. N-(5'-Phospho-D-ribosylformimino)-5-amino-1- (5''-phospho-D-ribosyl)-4-imidazolecarboxamide ketol-isomerase, EC 5.3.1.16
   1-(5-phospho-D-ribosyl)-5-[(5-phospho-D-ribosylamino)methylideneamino]imidazole-4-carboxamide(4-) <-> 5-[(5-phospho-1-deoxy-D-ribulos-1-ylimino)methylamino]-1-(5-phospho-D-ribosyl)imidazole-4-carboxamide  (intracellular)
   Genes: Q7S_08610

7. 5-Formiminotetrahydrofolate:L-glutamate N-formiminotransferase, EC 2.1.2.5, 4.3.1.4
   L-glutamate + 5-formimidoyltetrahydrofolate(2-) <-> N-formimidoyl-L-glutamate(1-) + (6S)-5,6,7,8-tetrahydrofolate  (intracellular)
   Genes: Q7S_10910

8. 4,5-Dihydro-4-oxo-5-imidazolepropanoate hydro-lyase, EC 4.2.1.49
   H(+) + 4-Imidazolone-5-propanoate <-> H(+) + H2O + trans-urocanate  (intracellular)
   Genes: Q7S_10955

9. L-histidine ammonia-lyase (urocanate-forming), EC 4.3.1.3
   NH4(+) + trans-urocanate <-> L-histidine zwitterion  (intracellular)
   Genes: Q7S_10950 or Q7S_11950

10. L-histidinal:NAD+ oxidoreductase, EC 1.1.1.23
   H2O + L-histidinal + NAD(+) <-> 2 H(+) + NADH(2-) + L-histidine zwitterion  (intracellular)
   Genes: Q7S_08630 or Q7S_10985

11. L-Histidinol:NAD+ oxidoreductase, EC 1.1.1.23
   H(+) + NADH(2-) + L-histidinal <-> L-histidinol(1+) + NAD(+)  (intracellular)
   Genes: Q7S_08630 or Q7S_10985

12. 1-(5-phospho-D-ribosyl)-ATP:diphosphate phospho-alpha-D-ribosyl-transferase, EC 2.4.2.17
   ATP + 5-phosphoribosyl diphosphate <-> diphosphate(3-) + 1-(5-phospho-D-ribosyl)-ATP  (intracellular)
   Genes: Q7S_08635

13. Phosphoribosyl-ATP pyrophosphohydrolase, EC 3.6.1.31
   H(+) + diphosphate(3-) + 1-(5-phosphoribosyl)-5'-AMP <-> 1-(5-phospho-D-ribosyl)-ATP + H2O  (intracellular)
   Genes: Q7S_08600

14. D-erythro-1-(Imidazol-4-yl)glycerol 3-phosphate hydro-lyase, EC 4.2.1.19
   3-(imidazol-4-yl)-2-oxopropyl phosphate(2-) + H2O <-> D-erythro-1-(imidazol-4-yl)glycerol 3-phosphate(2-)  (intracellular)
   Genes: Q7S_08620

15. 1-(5-phospho-D-ribosyl)-AMP 1,6-hydrolase, EC 3.5.4.19
   1-(5-phospho-D-ribosyl)-5-[(5-phospho-D-ribosylamino)methylideneamino]imidazole-4-carboxamide(4-) <-> 1-(5-phosphoribosyl)-5'-AMP + H2O  (intracellular)
   Genes: Q7S_08600

Genes: Q7S_10910, Q7S_10915, Q7S_10955, Q7S_10950, Q7S_11950, Q7S_08635, Q7S_08630, Q7S_10985, Q7S_08620, Q7S_08625, Q7S_10960, Q7S_08610, Q7S_08600, Q7S_08605, Q7S_08615